One subsystem of AGORA2 Pseudomonas aeruginosa MPAO1 P1, a genome-scale metabolic model of Pseudomonas aeruginosa MPAO1 P1, version 2.01: 4 reactions and 6 genes.
Reactions are grouped by the subsystem they have in other AGORA2 strains.

reaction | equation | compartment | EC | gene rule | PMID
biuret amidohydrolase | Biuret + Water <=> Allophanate + Ammonium | cytoplasm | - | WP_003107059.1 or O1O_RS53770 or O1O_RS31875 or WP_003112493.1 | -
Biuret amidohydrolase | Biuret + Water + proton <=> Carbon dioxide + Ammonium + Urea | cytoplasm | - | O1O_RS53770 or WP_003107059.1 or WP_003112493.1 or O1O_RS31875 | -
4-(Ethylamino)-2-hydroxy-6-(isopropylamino)-1,3,5-triazine ethylaminohydrolase | Water + proton + Hydroxyatrazine <=> Ethylamine + N-Isopropylammelide | cytoplasm | - | WP_003091346.1 or O1O_RS46345 | -
4-(Ethylamino)-2-hydroxy-6-(isopropylamino)-1,3,5-triazine ethylaminohydrolase | 2-Chloro-4-hydroxy-6-amino-1,3,5-triazine + Water <=> Hydrochloric Acid + Ammelide | cytoplasm | - | O1O_RS46345 or WP_003091346.1 | -

Subsystem: Atrazine degradation